Metabolic pathways - Arabidopsis lyrata (lyrate rockcress) (part 3 of 13)
KEGG pathway aly01100
Organism: Arabidopsis lyrata (lyrate rockcress) (Eukaryotes > Plants > Eudicots > Mustard family)
The steps and any description are KEGG's general ones. This genome's genes are matched to them by orthology.
Only part of this genome's gene assignments is listed here.

[Photorespiration (module M00532, complete in this genome)]
Step 3: Glycolate + Oxygen <=> Glyoxylate + Hydrogen peroxide (R00475, EC 1.1.3.15). Catalysed by (S)-2-hydroxy-acid oxidase: 110229874, 110230512, 9299068, 9306123, 9318936, 9321110, 9325253.
Step 4: Hydrogen peroxide => Oxygen. 2 Hydrogen peroxide <=> Oxygen + 2 H2O (R00009, EC 1.11.1.6). Catalysed by catalase: 110224639, 9305180, 9326457.
Step 5: From the product of step 3: Glyoxylate + L-Glutamate <=> 2-Oxoglutarate + Glycine. Glycine + 2-Oxoglutarate <=> Glyoxylate + L-Glutamate (R00372, EC 2.6.1.4, 2.6.1.44). Catalysed by alanine-glyoxylate transaminase / (R)-3-amino-2-methylpropionate-pyruvate transaminase: 9302946, 9315810, 9318653; alanine-glyoxylate transaminase / serine-glyoxylate transaminase / serine-pyruvate transaminase: 9321937; glutamate--glyoxylate aminotransferase: 9323376, 9329338.
  Alternative to step 5: Glyoxylate <=> Glycine. L-Alanine + Glyoxylate <=> Pyruvate + Glycine (R00369, EC 2.6.1.44). Catalysed by alanine-glyoxylate transaminase / (R)-3-amino-2-methylpropionate-pyruvate transaminase: 9302946, 9315810, 9318653; alanine-glyoxylate transaminase / serine-glyoxylate transaminase / serine-pyruvate transaminase: 9321937; glutamate--glyoxylate aminotransferase: 9323376, 9329338.
Step 6: Glycine <=> L-Serine. 5,10-Methylenetetrahydrofolate + Glycine + H2O <=> Tetrahydrofolate + L-Serine (R00945, EC 2.1.2.1). Catalysed by glycine hydroxymethyltransferase: 9302994, 9303311, 9304401, 9306422, 9308303, 9327283, 9329268.
Step 7: L-Serine + Glyoxylate <=> Hydroxypyruvate + Glycine (R00588, EC 2.6.1.45). Catalysed by alanine-glyoxylate transaminase / serine-glyoxylate transaminase / serine-pyruvate transaminase: 9321937.
Step 8: Hydroxypyruvate <=> D-Glycerate. D-Glycerate + NAD+ <=> Hydroxypyruvate + NADH + H+ (R01388, EC 1.1.1.29, 1.1.1.81). Catalysed by glycerate dehydrogenase: 9324707; glyoxylate/hydroxypyruvate reductase: 9316256, 9323920, 9326003. Alternatively: D-Glycerate + NADP+ <=> Hydroxypyruvate + NADPH + H+ (R01392, EC 1.1.1.79, 1.1.1.81). Catalysed by glyoxylate/hydroxypyruvate reductase: 9316256, 9323920, 9326003; glyoxylate/succinic semialdehyde reductase: 9321794, 9329023.
Step 9: D-Glycerate <=> 3-Phospho-D-glycerate. ATP + D-Glycerate <=> ADP + 3-Phospho-D-glycerate (R01514, EC 2.7.1.31). Catalysed by D-glycerate 3-kinase: 9323897.
Step 10: From the product of step 7: Glycine <=> Ammonia. Glycine + Tetrahydrofolate + NAD+ <=> 5,10-Methylenetetrahydrofolate + Ammonia + CO2 + NADH + H+ (R01221, EC 1.4.1.27). Catalysed by glycine cleavage system P protein (glycine dehydrogenase): 9303284, 9316808; dihydrolipoyl dehydrogenase: 9306249, 9319102, 9321261, 9330152; glycine cleavage system T protein (aminomethyltransferase): 9325963; glycine cleavage system H protein: 9317442, 9317460, 9327055.

[Histidine biosynthesis, PRPP => histidine (module M00026, complete in this genome)]
Step 1: 5-Phospho-alpha-D-ribose 1-diphosphate <=> 1-(5-Phospho-D-ribosyl)-ATP. 1-(5-Phospho-D-ribosyl)-ATP + Diphosphate <=> ATP + 5-Phospho-alpha-D-ribose 1-diphosphate (R01071, EC 2.4.2.17). Catalysed by ATP phosphoribosyltransferase: 9322765, 9324293, 9328588.
Step 2: 1-(5-Phospho-D-ribosyl)-ATP <=> Phosphoribosyl-AMP. 1-(5-Phospho-D-ribosyl)-ATP + H2O <=> Phosphoribosyl-AMP + Diphosphate (R04035, EC 3.6.1.31). Catalysed by phosphoribosyl-AMP cyclohydrolase / phosphoribosyl-ATP pyrophosphohydrolase: 9327015.
Step 3: Phosphoribosyl-AMP <=> 5-(5-Phospho-D-ribosylaminoformimino)-1-(5-phosphoribosyl)-imidazole-4-carboxamide. Phosphoribosyl-AMP + H2O <=> 5-(5-Phospho-D-ribosylaminoformimino)-1-(5-phosphoribosyl)-imidazole-4-carboxamide (R04037, EC 3.5.4.19). Catalysed by phosphoribosyl-AMP cyclohydrolase / phosphoribosyl-ATP pyrophosphohydrolase: 9327015.
Step 4: 5-(5-Phospho-D-ribosylaminoformimino)-1-(5-phosphoribosyl)-imidazole-4-carboxamide <=> N-(5'-Phospho-D-1'-ribulosylformimino)-5-amino-1-(5''-phospho-D-ribosyl)-4-imidazolecarboxamide (R04640, EC 5.3.1.16). Catalysed by phosphoribosylformimino-5-aminoimidazole carboxamide ribotide isomerase: 9315665.
Step 5: N-(5'-Phospho-D-1'-ribulosylformimino)-5-amino-1-(5''-phospho-D-ribosyl)-4-imidazolecarboxamide <=> D-erythro-1-(Imidazol-4-yl)glycerol 3-phosphate. N-(5'-Phospho-D-1'-ribulosylformimino)-5-amino-1-(5''-phospho-D-ribosyl)-4-imidazolecarboxamide + L-Glutamine <=> D-erythro-1-(Imidazol-4-yl)glycerol 3-phosphate + 1-(5'-Phosphoribosyl)-5-amino-4-imidazolecarboxamide + L-Glutamate (R04558, EC 4.3.2.10). Catalysed by imidazole glycerol-phosphate synthase: 9303608.
Step 6: D-erythro-1-(Imidazol-4-yl)glycerol 3-phosphate <=> 3-(Imidazol-4-yl)-2-oxopropyl phosphate. D-erythro-1-(Imidazol-4-yl)glycerol 3-phosphate <=> 3-(Imidazol-4-yl)-2-oxopropyl phosphate + H2O (R03457, EC 4.2.1.19). Catalysed by imidazoleglycerol-phosphate dehydratase: 9304314, 9304457, 9321570.
Step 7: 3-(Imidazol-4-yl)-2-oxopropyl phosphate <=> L-Histidinol phosphate. L-Histidinol phosphate + 2-Oxoglutarate <=> 3-(Imidazol-4-yl)-2-oxopropyl phosphate + L-Glutamate (R03243, EC 2.6.1.9). Catalysed by histidinol-phosphate aminotransferase: 9323464.
Step 8: L-Histidinol phosphate <=> L-Histidinol. L-Histidinol phosphate + H2O <=> L-Histidinol + Orthophosphate (R03013, EC 3.1.3.15). Catalysed by inositol-phosphate phosphatase / L-galactose 1-phosphate phosphatase / histidinol-phosphatase: 9304959.
Step 9: L-Histidinol <=> L-Histidinal. L-Histidinol + NAD+ <=> L-Histidinal + NADH + H+ (R03012, EC 1.1.1.23). Catalysed by histidinol dehydrogenase: 9300949.
Step 10: L-Histidinal <=> L-Histidine. L-Histidinal + H2O + NAD+ <=> L-Histidine + NADH + H+ (R01163, EC 1.1.1.23). Catalysed by histidinol dehydrogenase: 9300949.

[De novo purine biosynthesis, PRPP + glutamine => IMP (module M00048, complete in this genome)]
Step 1: 5-Phospho-alpha-D-ribose 1-diphosphate + L-Glutamine <=> 5-Phosphoribosylamine. 5-Phosphoribosylamine + Diphosphate + L-Glutamate <=> L-Glutamine + 5-Phospho-alpha-D-ribose 1-diphosphate + H2O (R01072, EC 2.4.2.14). Catalysed by amidophosphoribosyltransferase: 110226214, 9304941, 9320072.
Step 2: 5-Phosphoribosylamine <=> 5'-Phosphoribosylglycinamide. ATP + 5-Phosphoribosylamine + Glycine <=> ADP + Orthophosphate + 5'-Phosphoribosylglycinamide (R04144, EC 6.3.4.13). Catalysed by phosphoribosylamine---glycine ligase: 9328591.
Step 3: 5'-Phosphoribosylglycinamide <=> 5'-Phosphoribosyl-N-formylglycinamide. 10-Formyltetrahydrofolate + 5'-Phosphoribosylglycinamide <=> Tetrahydrofolate + 5'-Phosphoribosyl-N-formylglycinamide (R04325, EC 2.1.2.2). Catalysed by phosphoribosylglycinamide formyltransferase: 9323375, 9327187.
Step 4: 5'-Phosphoribosyl-N-formylglycinamide <=> 2-(Formamido)-N1-(5'-phosphoribosyl)acetamidine. ATP + 5'-Phosphoribosyl-N-formylglycinamide + L-Glutamine + H2O <=> ADP + Orthophosphate + 2-(Formamido)-N1-(5'-phosphoribosyl)acetamidine + L-Glutamate (R04463, EC 6.3.5.3). Catalysed by phosphoribosylformylglycinamidine synthase: 9323599.
Step 5: 2-(Formamido)-N1-(5'-phosphoribosyl)acetamidine <=> Aminoimidazole ribotide. ATP + 2-(Formamido)-N1-(5'-phosphoribosyl)acetamidine <=> ADP + Orthophosphate + Aminoimidazole ribotide (R04208, EC 6.3.3.1). Catalysed by phosphoribosylformylglycinamidine cyclo-ligase: 9312350.
Step 6: Aminoimidazole ribotide <=> 5-Carboxyamino-1-(5-phospho-D-ribosyl)imidazole. Reaction R07404.
Step 7: 5-Carboxyamino-1-(5-phospho-D-ribosyl)imidazole <=> 1-(5-Phospho-D-ribosyl)-5-amino-4-imidazolecarboxylate. Reaction R07405.
  Alternative to steps 6-7: Aminoimidazole ribotide <=> 1-(5-Phospho-D-ribosyl)-5-amino-4-imidazolecarboxylate. 1-(5-Phospho-D-ribosyl)-5-amino-4-imidazolecarboxylate <=> Aminoimidazole ribotide + CO2 (R04209, EC 4.1.1.21). Catalysed by phosphoribosylaminoimidazole carboxylase: 9317611.
Step 8: 1-(5-Phospho-D-ribosyl)-5-amino-4-imidazolecarboxylate <=> 1-(5'-Phosphoribosyl)-5-amino-4-(N-succinocarboxamide)-imidazole. ATP + 1-(5-Phospho-D-ribosyl)-5-amino-4-imidazolecarboxylate + L-Aspartate <=> ADP + Orthophosphate + 1-(5'-Phosphoribosyl)-5-amino-4-(N-succinocarboxamide)-imidazole (R04591, EC 6.3.2.6). Catalysed by phosphoribosylaminoimidazole-succinocarboxamide synthase: 9319351.
Step 9: 1-(5'-Phosphoribosyl)-5-amino-4-(N-succinocarboxamide)-imidazole <=> 1-(5'-Phosphoribosyl)-5-amino-4-imidazolecarboxamide. 1-(5'-Phosphoribosyl)-5-amino-4-(N-succinocarboxamide)-imidazole <=> Fumarate + 1-(5'-Phosphoribosyl)-5-amino-4-imidazolecarboxamide (R04559, EC 4.3.2.2). Catalysed by adenylosuccinate lyase: 9304063, 9321624.
Step 10: 1-(5'-Phosphoribosyl)-5-amino-4-imidazolecarboxamide <=> 1-(5'-Phosphoribosyl)-5-formamido-4-imidazolecarboxamide. 10-Formyltetrahydrofolate + 1-(5'-Phosphoribosyl)-5-amino-4-imidazolecarboxamide <=> Tetrahydrofolate + 1-(5'-Phosphoribosyl)-5-formamido-4-imidazolecarboxamide (R04560, EC 2.1.2.3). Catalysed by phosphoribosylaminoimidazolecarboxamide formyltransferase / IMP cyclohydrolase: 9317438.
Step 11: 1-(5'-Phosphoribosyl)-5-formamido-4-imidazolecarboxamide <=> IMP. IMP + H2O <=> 1-(5'-Phosphoribosyl)-5-formamido-4-imidazolecarboxamide (R01127, EC 3.5.4.10). Catalysed by phosphoribosylaminoimidazolecarboxamide formyltransferase / IMP cyclohydrolase: 9317438.

[Methionine salvage pathway (module M00034, complete in this genome)]
Step 1: L-Methionine <=> S-Adenosyl-L-methionine. Orthophosphate + Diphosphate + S-Adenosyl-L-methionine <=> ATP + L-Methionine + H2O (R00177, EC 2.5.1.6). Catalysed by S-adenosylmethionine synthetase: 9308942, 9317542, 9319125, 9328174.
Step 2: S-Adenosyl-L-methionine <=> S-Adenosylmethioninamine. S-Adenosyl-L-methionine + H+ <=> S-Adenosylmethioninamine + CO2 (R00178, EC 4.1.1.50). Catalysed by S-adenosylmethionine decarboxylase: 9307763, 9307920, 9312986, 9319056, 9320388, 9327470.
Step 3: S-Adenosylmethioninamine <=> 5'-Methylthioadenosine. S-Adenosylmethioninamine + Putrescine <=> 5'-Methylthioadenosine + Spermidine (R01920, EC 2.5.1.16). Catalysed by spermidine synthase: 9300300, 9324830, 9329369.
Step 4: 5'-Methylthioadenosine <=> 5-Methylthio-D-ribose. 5'-Methylthioadenosine + H2O <=> Adenine + 5-Methylthio-D-ribose (R01401, EC 3.2.2.16). Catalysed by 5'-methylthioadenosine nucleosidase: 9302889, 9305194.
Step 5: 5-Methylthio-D-ribose <=> S-Methyl-5-thio-D-ribose 1-phosphate. ATP + 5-Methylthio-D-ribose <=> ADP + S-Methyl-5-thio-D-ribose 1-phosphate (R04143, EC 2.7.1.100). Catalysed by 5-methylthioribose kinase: 9330282.
Step 6: S-Methyl-5-thio-D-ribose 1-phosphate <=> S-Methyl-5-thio-D-ribulose 1-phosphate (R04420, EC 5.3.1.23). Catalysed by methylthioribose-1-phosphate isomerase: 9321869.
Step 7: S-Methyl-5-thio-D-ribulose 1-phosphate <=> 2,3-Diketo-5-methylthiopentyl-1-phosphate. S-Methyl-5-thio-D-ribulose 1-phosphate <=> 2,3-Diketo-5-methylthiopentyl-1-phosphate + H2O (R07392, EC 4.2.1.109). Catalysed by methylthioribulose 1-phosphate dehydratase / enolase-phosphatase E1: 9302073.
Step 8: 2,3-Diketo-5-methylthiopentyl-1-phosphate <=> 2-Hydroxy-3-keto-5-methylthiopentenyl-1-phosphate. Reaction R07393.
Step 9: 2-Hydroxy-3-keto-5-methylthiopentenyl-1-phosphate <=> 1,2-Dihydroxy-5-(methylthio)pent-1-en-3-one. Reaction R07394.
  Alternative to steps 8-9: 2,3-Diketo-5-methylthiopentyl-1-phosphate <=> 1,2-Dihydroxy-5-(methylthio)pent-1-en-3-one. 2,3-Diketo-5-methylthiopentyl-1-phosphate + H2O <=> 1,2-Dihydroxy-5-(methylthio)pent-1-en-3-one + Orthophosphate (R07395, EC 3.1.3.77). Catalysed by methylthioribulose 1-phosphate dehydratase / enolase-phosphatase E1: 9302073.
Step 10: 1,2-Dihydroxy-5-(methylthio)pent-1-en-3-one <=> 4-Methylthio-2-oxobutanoic acid. 1,2-Dihydroxy-5-(methylthio)pent-1-en-3-one + Oxygen <=> 4-Methylthio-2-oxobutanoic acid + Formate (R07364, EC 1.13.11.54). Catalysed by 1,2-dihydroxy-3-keto-5-methylthiopentene dioxygenase: 9301472, 9304330, 9304332, 9315026.
Step 11: 4-Methylthio-2-oxobutanoic acid => L-Methionine. 4-Methylthio-2-oxobutanoic acid + L-Glutamate <=> L-Methionine + 2-Oxoglutarate (R07396, EC 2.6.1.5). Catalysed by tyrosine aminotransferase: 110226039, 9302085, 9305575, 9305843, 9306540, 9314873. Alternatively: L-Glutamine + 4-Methylthio-2-oxobutanoic acid <=> 2-Oxoglutaramate + L-Methionine (R12507, EC 2.6.1.117). Catalysed by L-glutamine---4-(methylsulfanyl)-2-oxobutanoate aminotransferase: 9325216.

[Heme biosynthesis, plants and bacteria, glutamate => heme (module M00121, complete in this genome)]
Step 1: L-Glutamate <=> L-Glutamyl-tRNA(Glu). tRNA(Glu) + L-Glutamate + ATP <=> L-Glutamyl-tRNA(Glu) + Diphosphate + AMP (R05578, EC 6.1.1.17). Catalysed by glutamyl-tRNA synthetase: 9302661, 9308294, 9330143.
Step 2: L-Glutamyl-tRNA(Glu) <=> (S)-4-Amino-5-oxopentanoate. L-Glutamyl-tRNA(Glu) + NADPH + H+ <=> (S)-4-Amino-5-oxopentanoate + tRNA(Glu) + NADP+ (R04109, EC 1.2.1.70). Catalysed by glutamyl-tRNA reductase: 9317234, 9324318, 9328600.
Step 3: (S)-4-Amino-5-oxopentanoate <=> 5-Aminolevulinate. 5-Aminolevulinate <=> (S)-4-Amino-5-oxopentanoate (R02272, EC 5.4.3.8). Catalysed by glutamate-1-semialdehyde 2,1-aminomutase: 9300931, 9311990.
Step 4: 5-Aminolevulinate <=> Porphobilinogen. 2 5-Aminolevulinate <=> Porphobilinogen + 2 H2O (R00036, EC 4.2.1.24). Catalysed by porphobilinogen synthase: 9324795, 9330048.
Step 5: Porphobilinogen <=> Hydroxymethylbilane. 4 Porphobilinogen + H2O <=> Hydroxymethylbilane + 4 Ammonia (R00084, EC 2.5.1.61). Catalysed by hydroxymethylbilane synthase: 9307385.
Step 6: Hydroxymethylbilane <=> Uroporphyrinogen III. Hydroxymethylbilane <=> Uroporphyrinogen III + H2O (R03165, EC 4.2.1.75). Catalysed by uroporphyrinogen-III synthase: 9316874.
Step 7: Uroporphyrinogen III <=> Coproporphyrinogen III. Uroporphyrinogen III <=> Coproporphyrinogen III + 4 CO2 (R03197, EC 4.1.1.37). Catalysed by uroporphyrinogen decarboxylase: 9315940, 9318969.
Step 8: Coproporphyrinogen III <=> Protoporphyrinogen IX. Coproporphyrinogen III + Oxygen <=> Protoporphyrinogen IX + 2 CO2 + 2 H2O (R03220, EC 1.3.3.3). Catalysed by coproporphyrinogen III oxidase: 9310943, 9328225.
Step 9: Protoporphyrinogen IX <=> Protoporphyrin. Protoporphyrinogen IX + 3 Oxygen <=> Protoporphyrin + 3 Hydrogen peroxide (R03222, EC 1.3.3.4). Catalysed by protoporphyrinogen/coproporphyrinogen III oxidase: 9308948, 9309724.
Step 10: Protoporphyrin <=> Heme. Protoporphyrin + Fe2+ <=> Heme + 2 H+ (R00310, EC 4.98.1.1). Catalysed by protoporphyrin/coproporphyrin ferrochelatase: 9310362, 9315330.

[Phylloquinone biosynthesis, chorismate (+ phytyl-PP) => phylloquinol (module M00932, complete in this genome)]
Step 1: Chorismate <=> Isochorismate (R01717, EC 5.4.4.2). Catalysed by menaquinone-specific isochorismate synthase: 9323618, 9326365; isochorismate synthase / 2-succinyl-5-enolpyruvyl-6-hydroxy-3-cyclohexene-1-carboxylate synthase / 2-succinyl-6-hydroxy-2,4-cyclohexadiene-1-carboxylate synthase / o-succinylbenzoate synthase: 9324753.
Step 2: Isochorismate <=> 2-Succinyl-5-enolpyruvyl-6-hydroxy-3-cyclohexene-1-carboxylate. Isochorismate + 2-Oxoglutarate <=> 2-Succinyl-5-enolpyruvyl-6-hydroxy-3-cyclohexene-1-carboxylate + CO2 (R08165, EC 2.2.1.9). Catalysed by isochorismate synthase / 2-succinyl-5-enolpyruvyl-6-hydroxy-3-cyclohexene-1-carboxylate synthase / 2-succinyl-6-hydroxy-2,4-cyclohexadiene-1-carboxylate synthase / o-succinylbenzoate synthase: 9324753.
Step 3: 2-Succinyl-5-enolpyruvyl-6-hydroxy-3-cyclohexene-1-carboxylate <=> (1R,6R)-6-Hydroxy-2-succinylcyclohexa-2,4-diene-1-carboxylate. 2-Succinyl-5-enolpyruvyl-6-hydroxy-3-cyclohexene-1-carboxylate <=> (1R,6R)-6-Hydroxy-2-succinylcyclohexa-2,4-diene-1-carboxylate + Pyruvate (R08166, EC 4.2.99.20). Catalysed by isochorismate synthase / 2-succinyl-5-enolpyruvyl-6-hydroxy-3-cyclohexene-1-carboxylate synthase / 2-succinyl-6-hydroxy-2,4-cyclohexadiene-1-carboxylate synthase / o-succinylbenzoate synthase: 9324753.
Step 4: (1R,6R)-6-Hydroxy-2-succinylcyclohexa-2,4-diene-1-carboxylate <=> 2-Succinylbenzoate. 2-Succinylbenzoate + H2O <=> (1R,6R)-6-Hydroxy-2-succinylcyclohexa-2,4-diene-1-carboxylate (R04031, EC 4.2.1.113). Catalysed by isochorismate synthase / 2-succinyl-5-enolpyruvyl-6-hydroxy-3-cyclohexene-1-carboxylate synthase / 2-succinyl-6-hydroxy-2,4-cyclohexadiene-1-carboxylate synthase / o-succinylbenzoate synthase: 9324753.
Step 5: 2-Succinylbenzoate <=> 2-Succinylbenzoyl-CoA. ATP + 2-Succinylbenzoate + CoA <=> AMP + Diphosphate + 2-Succinylbenzoyl-CoA (R04030, EC 6.2.1.26). Catalysed by o-succinylbenzoate---CoA ligase: 9326938.
Step 6: 2-Succinylbenzoyl-CoA <=> 1,4-Dihydroxy-2-naphthoyl-CoA. 2-Succinylbenzoyl-CoA <=> 1,4-Dihydroxy-2-naphthoyl-CoA + H2O (R07263, EC 4.1.3.36). Catalysed by naphthoate synthase: 9324198.
Step 7: 1,4-Dihydroxy-2-naphthoyl-CoA <=> 1,4-Dihydroxy-2-naphthoate. 1,4-Dihydroxy-2-naphthoyl-CoA + H2O <=> 1,4-Dihydroxy-2-naphthoate + CoA (R07262, EC 3.1.2.28). Catalysed by 1,4-dihydroxy-2-naphthoyl-CoA hydrolase: 9300009, 9330167.
Step 8: 1,4-Dihydroxy-2-naphthoate <=> 2-Carboxy-1,4-naphthoquinone. Reaction R12254.
Step 9: 2-Carboxy-1,4-naphthoquinone + Phytyl diphosphate <=> 2-Phytyl-1,4-naphthoquinone. Phytyl diphosphate + 2-Carboxy-1,4-naphthoquinone <=> 2-Phytyl-1,4-naphthoquinone + Diphosphate + CO2 (R12255, EC 2.5.1.130). Catalysed by 2-carboxy-1,4-naphthoquinone phytyltransferase: 9322672.
Step 10: 2-Phytyl-1,4-naphthoquinone <=> Demethylphylloquinol. 2-Phytyl-1,4-naphthoquinone + NADPH + H+ <=> Demethylphylloquinol + NADP+ (R11061, EC 1.6.5.12). Catalysed by demethylphylloquinone reductase: 9309449.
Step 11: Demethylphylloquinol <=> Phylloquinol. Demethylphylloquinol + S-Adenosyl-L-methionine <=> Phylloquinol + S-Adenosyl-L-homocysteine (R04994, EC 2.1.1.329). Catalysed by demethylphylloquinol methyltransferase: 9329343.

[Riboflavin biosynthesis, plants and bacteria, GTP => riboflavin/FMN/FAD (module M00125, complete in this genome)]
Step 1: GTP <=> 2,5-Diamino-6-(5-phospho-D-ribosylamino)pyrimidin-4(3H)-one. GTP + 4 H2O <=> Formate + 2,5-Diamino-6-(5-phospho-D-ribosylamino)pyrimidin-4(3H)-one + 2 Orthophosphate (R00425, EC 3.5.4.25). Catalysed by 3,4-dihydroxy 2-butanone 4-phosphate synthase / GTP cyclohydrolase II: 9302420, 9302680, 9316511.
Step 2: 2,5-Diamino-6-(5-phospho-D-ribosylamino)pyrimidin-4(3H)-one <=> 5-Amino-6-(5'-phosphoribosylamino)uracil. 2,5-Diamino-6-(5-phospho-D-ribosylamino)pyrimidin-4(3H)-one + H2O <=> 5-Amino-6-(5'-phosphoribosylamino)uracil + Ammonia (R03459, EC 3.5.4.26). Catalysed by diaminohydroxyphosphoribosylaminopyrimidine deaminase / 5-amino-6-(5-phosphoribosylamino)uracil reductase: 9305989, 9311905.
Step 3: 5-Amino-6-(5'-phosphoribosylamino)uracil <=> 5-Amino-6-(5'-phospho-D-ribitylamino)uracil. 5-Amino-6-(5'-phospho-D-ribitylamino)uracil + NADP+ <=> 5-Amino-6-(5'-phosphoribosylamino)uracil + NADPH + H+ (R03458, EC 1.1.1.193). Catalysed by diaminohydroxyphosphoribosylaminopyrimidine deaminase / 5-amino-6-(5-phosphoribosylamino)uracil reductase: 9305989, 9311905.
Step 4: 5-Amino-6-(5'-phospho-D-ribitylamino)uracil <=> 5-Amino-6-(1-D-ribitylamino)uracil. 5-Amino-6-(5'-phospho-D-ribitylamino)uracil + H2O <=> 5-Amino-6-(1-D-ribitylamino)uracil + Orthophosphate (R07280, EC 3.1.3.104). Catalysed by FMN hydrolase / 5-amino-6-(5-phospho-D-ribitylamino)uracil phosphatase: 9325388; 5-amino-6-(5-phospho-D-ribitylamino)uracil phosphatase: 9310765.
Step 5: New starting compound: D-Ribulose 5-phosphate <=> L-3,4-Dihydroxybutan-2-one 4-phosphate. D-Ribulose 5-phosphate <=> L-3,4-Dihydroxybutan-2-one 4-phosphate + Formate (R07281, EC 4.1.99.12). Catalysed by 3,4-dihydroxy 2-butanone 4-phosphate synthase / GTP cyclohydrolase II: 9302420, 9302680, 9316511.
Step 6: 5-Amino-6-(1-D-ribitylamino)uracil + L-3,4-Dihydroxybutan-2-one 4-phosphate <=> 6,7-Dimethyl-8-(D-ribityl)lumazine. 5-Amino-6-(1-D-ribitylamino)uracil + L-3,4-Dihydroxybutan-2-one 4-phosphate <=> 6,7-Dimethyl-8-(D-ribityl)lumazine + 2 H2O + Orthophosphate (R04457, EC 2.5.1.78). Catalysed by 6,7-dimethyl-8-ribityllumazine synthase: 9318013.
Step 7: 6,7-Dimethyl-8-(D-ribityl)lumazine <=> Riboflavin. 2 6,7-Dimethyl-8-(D-ribityl)lumazine <=> Riboflavin + 5-Amino-6-(1-D-ribitylamino)uracil (R00066, EC 2.5.1.9). Catalysed by riboflavin synthase: 9320283.
Step 8: Riboflavin <=> FMN. ATP + Riboflavin <=> ADP + FMN (R00549, EC 2.7.1.26). Catalysed by riboflavin kinase / FMN hydrolase: 9303918.
Step 9: FMN <=> FAD. ATP + FMN <=> Diphosphate + FAD (R00161, EC 2.7.7.2). Catalysed by FAD synthetase: 9307391, 9308121.

[Leucine degradation, leucine => acetoacetate + acetyl-CoA (module M00036, complete in this genome)]
Step 1: L-Leucine <=> 4-Methyl-2-oxopentanoate. L-Leucine + 2-Oxoglutarate <=> 4-Methyl-2-oxopentanoate + L-Glutamate (R01090, EC 2.6.1.42). Catalysed by branched-chain amino acid aminotransferase: 9301055, 9312058, 9325852, 9327617, 9328608, 9330294.
Step 2: 4-Methyl-2-oxopentanoate + Enzyme N6-(lipoyl)lysine => [Dihydrolipoyllysine-residue (2-methylpropanoyl)transferase] S-(3-methylbutanoyl)dihydrolipoyllysine. 4-Methyl-2-oxopentanoate + Thiamin diphosphate <=> 3-Methyl-1-hydroxybutyl-ThPP + CO2 (R07601, EC 1.2.4.4). Catalysed by 2-oxoisovalerate dehydrogenase E1 component subunit alpha: 9307437, 9326503; 2-oxoisovalerate dehydrogenase E1 component subunit beta: 9318893, 9327900. Then: 3-Methyl-1-hydroxybutyl-ThPP + Enzyme N6-(lipoyl)lysine <=> [Dihydrolipoyllysine-residue (2-methylpropanoyl)transferase] S-(3-methylbutanoyl)dihydrolipoyllysine + Thiamin diphosphate (R07602, EC 1.2.4.4). Catalysed by 2-oxoisovalerate dehydrogenase E1 component subunit alpha: 9307437, 9326503; 2-oxoisovalerate dehydrogenase E1 component subunit beta: 9318893, 9327900.
Step 3: [Dihydrolipoyllysine-residue (2-methylpropanoyl)transferase] S-(3-methylbutanoyl)dihydrolipoyllysine <=> 3-Methylbutanoyl-CoA + Enzyme N6-(dihydrolipoyl)lysine. 3-Methylbutanoyl-CoA + Enzyme N6-(dihydrolipoyl)lysine <=> CoA + [Dihydrolipoyllysine-residue (2-methylpropanoyl)transferase] S-(3-methylbutanoyl)dihydrolipoyllysine (R04097, EC 2.3.1.168). Catalysed by 2-oxoisovalerate dehydrogenase E2 component (dihydrolipoyl transacylase): 9318564.
Step 4: Enzyme N6-(dihydrolipoyl)lysine <=> Enzyme N6-(lipoyl)lysine. Reaction R07618 (9306249, 9319102, 9321261, 9330152), as in step 6 of module M00009.
Step 5: From the product of step 3: 3-Methylbutanoyl-CoA <=> 3-Methylcrotonyl-CoA. 3-Methylbutanoyl-CoA + FAD <=> 3-Methylcrotonyl-CoA + FADH2 (R04095, EC 1.3.8.4, 1.3.8.7). Catalysed by acyl-CoA dehydrogenase: 9320677; isovaleryl-CoA dehydrogenase: 9311796.
Step 6: 3-Methylcrotonyl-CoA <=> 3-Methylglutaconyl-CoA. ATP + 3-Methylcrotonyl-CoA + HCO3- <=> ADP + Orthophosphate + 3-Methylglutaconyl-CoA (R04138, EC 6.4.1.4). Catalysed by 3-methylcrotonyl-CoA carboxylase alpha subunit: 9328210; 3-methylcrotonyl-CoA carboxylase beta subunit: 9303210.
Step 7: 3-Methylglutaconyl-CoA <=> (S)-3-Hydroxy-3-methylglutaryl-CoA. (S)-3-Hydroxy-3-methylglutaryl-CoA <=> 3-Methylglutaconyl-CoA + H2O (R02085, EC 4.2.1.18). Catalysed by methylglutaconyl-CoA hydratase: 9304169.
Step 8: (S)-3-Hydroxy-3-methylglutaryl-CoA <=> Acetoacetate. (S)-3-Hydroxy-3-methylglutaryl-CoA <=> Acetyl-CoA + Acetoacetate (R01360, EC 4.1.3.4). Catalysed by hydroxymethylglutaryl-CoA lyase: 9316903.

[Methionine biosynthesis, aspartate => homoserine => methionine (module M00017, complete in this genome)]
Step 1: L-Aspartate <=> 4-Phospho-L-aspartate. ATP + L-Aspartate <=> ADP + 4-Phospho-L-aspartate (R00480, EC 2.7.2.4). Catalysed by aspartate kinase: 9307668, 9309674, 9320316; bifunctional aspartokinase / homoserine dehydrogenase 1: 9303996, 9327186.
Step 2: 4-Phospho-L-aspartate <=> L-Aspartate 4-semialdehyde. L-Aspartate 4-semialdehyde + Orthophosphate + NADP+ <=> 4-Phospho-L-aspartate + NADPH + H+ (R02291, EC 1.2.1.11). Catalysed by aspartate-semialdehyde dehydrogenase: 9328893.
Step 3: L-Aspartate 4-semialdehyde <=> L-Homoserine. L-Homoserine + NAD+ <=> L-Aspartate 4-semialdehyde + NADH + H+ (R01773, EC 1.1.1.3). Catalysed by homoserine dehydrogenase: 9308035; bifunctional aspartokinase / homoserine dehydrogenase 1: 9303996, 9327186. Alternatively: L-Homoserine + NADP+ <=> L-Aspartate 4-semialdehyde + NADPH + H+ (R01775, EC 1.1.1.3). Catalysed by homoserine dehydrogenase: 9308035; bifunctional aspartokinase / homoserine dehydrogenase 1: 9303996, 9327186.
Step 4: L-Homoserine <=> O-Succinyl-L-homoserine. Reaction R01777.
Step 5: O-Succinyl-L-homoserine <=> L-Cystathionine. O-Succinyl-L-homoserine + L-Cysteine <=> L-Cystathionine + Succinate (R03260, EC 2.5.1.48). Catalysed by cystathionine gamma-synthase: 9318266.
Step 6: From the product of step 3: L-Homoserine <=> O-Phospho-L-homoserine. ATP + L-Homoserine <=> ADP + O-Phospho-L-homoserine (R01771, EC 2.7.1.39). Catalysed by homoserine kinase: 9303150, 9320113.
Step 7: O-Phospho-L-homoserine <=> L-Cystathionine. O-Phospho-L-homoserine + L-Cysteine <=> L-Cystathionine + Orthophosphate (R13363, EC 2.5.1.160). Catalysed by plant cystathionine gamma-synthase: 9318266.
Step 8: L-Cystathionine <=> L-Homocysteine. L-Cystathionine + H2O <=> L-Homocysteine + Ammonia + Pyruvate (R01286, EC 4.4.1.13). Catalysed by cysteine-S-conjugate beta-lyase: 9312461.
Step 9: L-Homocysteine <=> L-Methionine. 5-Methyltetrahydropteroyltri-L-glutamate + L-Homocysteine <=> Tetrahydropteroyltri-L-glutamate + L-Methionine (R04405, EC 2.1.1.14). Catalysed by 5-methyltetrahydropteroyltriglutamate--homocysteine methyltransferase: 9307856, 9308033, 9320478.

[C5 isoprenoid biosynthesis, non-mevalonate pathway (module M00096, complete in this genome)]
Step 1: D-Glyceraldehyde 3-phosphate + Pyruvate <=> 1-Deoxy-D-xylulose 5-phosphate. Pyruvate + D-Glyceraldehyde 3-phosphate <=> 1-Deoxy-D-xylulose 5-phosphate + CO2 (R05636, EC 2.2.1.7). Catalysed by 1-deoxy-D-xylulose-5-phosphate synthase: 9304269, 9309577, 9319377.
Step 2: 1-Deoxy-D-xylulose 5-phosphate <=> 2-C-Methyl-D-erythritol 4-phosphate. 2-C-Methyl-D-erythritol 4-phosphate + NADP+ <=> 1-Deoxy-D-xylulose 5-phosphate + NADPH + H+ (R05688, EC 1.1.1.267). Catalysed by 1-deoxy-D-xylulose-5-phosphate reductoisomerase: 9300894.
Step 3: 2-C-Methyl-D-erythritol 4-phosphate <=> 4-(Cytidine 5'-diphospho)-2-C-methyl-D-erythritol. 2-C-Methyl-D-erythritol 4-phosphate + CTP <=> 4-(Cytidine 5'-diphospho)-2-C-methyl-D-erythritol + Diphosphate (R05633, EC 2.7.7.60). Catalysed by 2-C-methyl-D-erythritol 4-phosphate cytidylyltransferase: 9311200.
Step 4: 4-(Cytidine 5'-diphospho)-2-C-methyl-D-erythritol <=> 2-Phospho-4-(cytidine 5'-diphospho)-2-C-methyl-D-erythritol. 4-(Cytidine 5'-diphospho)-2-C-methyl-D-erythritol + ATP <=> 2-Phospho-4-(cytidine 5'-diphospho)-2-C-methyl-D-erythritol + ADP (R05634, EC 2.7.1.148). Catalysed by 4-diphosphocytidyl-2-C-methyl-D-erythritol kinase: 9315087.
Step 5: 2-Phospho-4-(cytidine 5'-diphospho)-2-C-methyl-D-erythritol <=> 2-C-Methyl-D-erythritol 2,4-cyclodiphosphate. 2-Phospho-4-(cytidine 5'-diphospho)-2-C-methyl-D-erythritol <=> 2-C-Methyl-D-erythritol 2,4-cyclodiphosphate + CMP (R05637, EC 4.6.1.12). Catalysed by 2-C-methyl-D-erythritol 2,4-cyclodiphosphate synthase: 9322439.
Step 6: 2-C-Methyl-D-erythritol 2,4-cyclodiphosphate <=> 1-Hydroxy-2-methyl-2-butenyl 4-diphosphate. 2-C-Methyl-D-erythritol 2,4-cyclodiphosphate + 2 Reduced ferredoxin <=> 1-Hydroxy-2-methyl-2-butenyl 4-diphosphate + H2O + 2 Oxidized ferredoxin (R08689, EC 1.17.7.1). Catalysed by (E)-4-hydroxy-3-methylbut-2-enyl-diphosphate synthase: 9300770. Alternatively: 1-Hydroxy-2-methyl-2-butenyl 4-diphosphate + H2O + Oxidized flavodoxin <=> 2-C-Methyl-D-erythritol 2,4-cyclodiphosphate + Reduced flavodoxin (R10859, EC 1.17.7.3). Catalysed by (E)-4-hydroxy-3-methylbut-2-enyl-diphosphate synthase: 9300770.
Step 7: 1-Hydroxy-2-methyl-2-butenyl 4-diphosphate <=> Isopentenyl diphosphate. 1-Hydroxy-2-methyl-2-butenyl 4-diphosphate + 2 Reduced ferredoxin + 2 H+ <=> Isopentenyl diphosphate + 2 Oxidized ferredoxin + H2O (R05884, EC 1.17.7.4). Catalysed by 4-hydroxy-3-methylbut-2-en-1-yl diphosphate reductase: 9305225.
Step 8: Isopentenyl diphosphate <=> Dimethylallyl diphosphate (R01123, EC 5.3.3.2). Catalysed by isopentenyl-diphosphate Delta-isomerase: 9307787, 9320405.

[Lysine biosynthesis, DAP aminotransferase pathway, aspartate => lysine (module M00527, complete in this genome)]
Step 1: L-Aspartate <=> 4-Phospho-L-aspartate. Reaction R00480 (9307668, 9309674, 9320316, 9303996, 9327186), as in step 1 of module M00017.
Step 2: 4-Phospho-L-aspartate <=> L-Aspartate 4-semialdehyde. Reaction R02291 (9328893), as in step 2 of module M00017.
Step 3: L-Aspartate 4-semialdehyde <=> (2S,4S)-4-Hydroxy-2,3,4,5-tetrahydrodipicolinate. L-Aspartate 4-semialdehyde + Pyruvate <=> (2S,4S)-4-Hydroxy-2,3,4,5-tetrahydrodipicolinate + H2O (R10147, EC 4.3.3.7). Catalysed by 4-hydroxy-tetrahydrodipicolinate synthase: 9312656, 9316247.
Step 4: (2S,4S)-4-Hydroxy-2,3,4,5-tetrahydrodipicolinate <=> 2,3,4,5-Tetrahydrodipicolinate. 2,3,4,5-Tetrahydrodipicolinate + NAD+ + H2O <=> (2S,4S)-4-Hydroxy-2,3,4,5-tetrahydrodipicolinate + NADH + H+ (R04198, EC 1.17.1.8). Catalysed by 4-hydroxy-tetrahydrodipicolinate reductase: 9314371, 9318012. Alternatively: 2,3,4,5-Tetrahydrodipicolinate + NADP+ + H2O <=> (2S,4S)-4-Hydroxy-2,3,4,5-tetrahydrodipicolinate + NADPH + H+ (R04199, EC 1.17.1.8). Catalysed by 4-hydroxy-tetrahydrodipicolinate reductase: 9314371, 9318012.
